# Cardiolipin Biosynthesis CL(a-13:0/18:2(9Z,11Z)/a-25:0/18:2(9Z,11Z))[rac] (SMP0406530)

Organism: Mus musculus
Category: Metabolite Pathway / Metabolic

## Reactions among these elements
1. Dihydroxyacetone phosphate + NADH => Glycerol 3-phosphate + NAD; catalyst: Glycerol-3-phosphate dehydrogenase [NAD(+)], cytoplasmic (Gpd1)
2. Anteisotridecanoyl-CoA + Glycerol 3-phosphate => Coenzyme A + LysoPA(a-13:0/0:0); catalyst: Glycerol-3-phosphate acyltransferase
3. LysoPA(a-13:0/0:0) + (9Z,11Z)-Octadecadienoyl-CoA => PA(a-13:0/18:2(9Z,11Z)) + Coenzyme A; catalyst: 1-Acyl-sn-glycerol-3-phosphate acyltransferase epsilon
4. Cytidine triphosphate + PA(a-13:0/18:2(9Z,11Z)) => Pyrophosphate + CDP-DG(a-13:0/18:2(9Z,11Z)); catalyst: Phosphatidate cytidylyltransferase 2
5. CDP-DG(a-13:0/18:2(9Z,11Z)) + Glycerol 3-phosphate => PGP(a-13:0/18:2(9Z,11Z)) + Cytidine monophosphate; catalyst: CDP-diacylglycerol--glycerol-3-phosphate 3-phosphatidyltransferase, mitochondrial

## Proteins
Glycerol-3-phosphate dehydrogenase [NAD(+)], cytoplasmic (Gpd1, P13707); Glycerol-3-phosphate dehydrogenase [NAD(+)], cytoplasmic (Gpd1, Q5DTS5); 1-Acyl-sn-glycerol-3-phosphate acyltransferase epsilon (Agpat5, Q9D1E8); 1-acyl-sn-glycerol-3-phosphate acyltransferase epsilon (Agpat5, Q8CGN6); Phosphatidate cytidylyltransferase 2 (Cds2, Q99L43); Phosphatidate cytidylyltransferase 2 (Cds2, Q6NSU1); CDP-diacylglycerol--glycerol-3-phosphate 3-phosphatidyltransferase, mitochondrial (Pgs1, Q8BHF7); CDP-diacylglycerol--glycerol-3-phosphate 3-phosphatidyltransferase, mitochondrial (Pgs1, Q8R4R7); Phosphatidylglycerophosphatase and protein-tyrosine phosphatase 1 (Ptpmt1, Q66GT5); Phosphatidylglycerophosphatase and protein-tyrosine phosphatase 1 (Ptpmt1, Q9D622); Glycerol-3-phosphate acyltransferase; Cardiolipin synthase

## Genes in the diagram
Gpam, Crls1

## Metabolites
(9Z,11Z)-Octadecadienoyl-CoA; Anteisotridecanoyl-CoA; CDP-DG(a-13:0/18:2(9Z,11Z)); CDP-DG(a-25:0/18:2(9Z,11Z)); Coenzyme A; Cytidine monophosphate; Cytidine triphosphate; Dihydroxyacetone phosphate; Glycerol 3-phosphate; Hydrogen Ion; LysoPA(a-13:0/0:0); NAD; NADH; PA(a-13:0/18:2(9Z,11Z)); PG(16:0/16:0); PGP(a-13:0/18:2(9Z,11Z)); Phosphate; Pyrophosphate; Water

## Summary
Cardiolipin (CL) is an important component of the inner mitochondrial membrane where it constitutes about 20% of the total lipid composition. It is essential for the optimal function of numerous enzymes that are involved in mitochondrial energy metabolism (Wikipedia). Cardiolipin biosynthesis occurs mainly in the mitochondria, but there also exists an alternative synthesis route for CDP-diacylglycerol that takes place in the endoplasmic reticulum. This second route may supplement this pathway. All membrane-localized enzymes are coloured dark green in the image. First, dihydroxyacetone phosphate (or glycerone phosphate) from glycolysis is used by the cytosolic enzyme glycerol-3-phosphate dehydrogenase [NAD(+)] to synthesize sn-glycerol 3-phosphate. Second, the mitochondrial outer membrane enzyme glycerol-3-phosphate acyltransferase esterifies an acyl-group to the sn-1 position of sn-glycerol 3-phosphate to form 1-acyl-sn-glycerol 3-phosphate (lysophosphatidic acid or LPA). Third, the enzyme 1-acyl-sn-glycerol-3-phosphate acyltransferase converts LPA into phosphatidic acid (PA or 1,2-diacyl-sn-glycerol 3-phosphate) by esterifying an acyl-group to the sn-2 position of the glycerol backbone. PA is then transferred to the inner mitochondrial membrane to continue cardiolipin synthesis. Fourth, magnesium-dependent phosphatidate cytidylyltransferase catalyzes the conversion of PA into CDP-diacylglycerol. Fifth, CDP-diacylglycerol--glycerol-3-phosphate 3-phosphatidyltransferase synthesizes phosphatidylglycerophosphate (PGP). Sixth, phosphatidylglycerophosphatase and protein-tyrosine phosphatase dephosphorylates PGP to form phosphatidylglycerol (PG). Last, cardiolipin synthase catalyzes the synthesis of cardiolipin by transferring a phosphatidyl group from a second CDP-diacylglycerol to PG. It requires a divalent metal cation cofactor.

## References
PMID 3027100, PMID 3755721, PMID 3015943, PMID 1721057, PMID 16682971, PMID 16141072